Pathway: Vancomycin resistance - Rhizobium sp. 32-5/1
KEGG pathway rhio01502
Organism: Rhizobium sp. 32-5/1 (Prokaryotes > Bacteria > Alphaproteobacteria > Rhizobium)
Projected from a reference pathway through KEGG orthologs, so not all of it need apply to this organism.
Only part of this genome's gene assignments is listed here.
Class: Human Diseases > Drug resistance: antimicrobial

Vancomycin (VCM) is a glycopeptide antibiotic agent that inhibits the synthesis of peptidolgycan in the production of bacterial cell walls. It is active in most Gram-positive bacteria and acts by binding to the D-Ala-D-Ala C-terminus of pentapeptide, thus blocking the addition of subunits to the peptidoglycan backbone. The resistance to VCM was first described among enterococci in the late 1980s in Europe. Subsequently, vancomycin-resistant enteococci (VRE) have been observed in many countries. The genes encoding resistance are carried on plasmids that can tranfer themselves from cell to cell and on tranponsons that can jump from plamids to the chromosome. Up to now, at least six resistance operon types are characterized, namely VanA, VanB, VanC, VanD, VanE and VanG. The VanA and VanB operons are detected on plasmids or in the chromosome, whereas the rest are found in the chromosome. In addition, Streptomyces, which is non-pathogenic, non-glycopeptide-producing actinomycete, also shows high-level resistance to VCM. In Streptomyces, novel genes (vanK and vanJ) are characterized with no counterparts found in the resistance clusters of pathogenic bacteria. The expression of vancomycin resistance pathway is induced by the VanS-VanR two component system, and D-Ala-D-Lac or D-Ala-D-Ser dipsipeptides are formed in place of D-Ala-D-Ala dipeptide. Thus, VCM cannot bind to pentadepsipeptide[D-Lac] or pentadepsipeptide[D-Ser]. The D-Ala-D-Lac variation shows high levels of resistance to VCM, especially in VanA type, wheras the D-Ala-D-Ser variation shows low levels of resistance. The modified pepidoglycan can interact with cross-linking enzymes (PBPs), thus cell wall is successfully formed.

Genes
mraY (P6U16_19620): phospho-N-acetylmuramoyl-pentapeptide-transferase [K01000; EC 2.7.8.13]
